# Biosynthesis of cofactors - Corynebacterium pseudopelargi (part 1 of 2)
KEGG pathway cpso01240
Organism: Corynebacterium pseudopelargi (Prokaryotes > Bacteria > Actinomycetota > Corynebacterium)
Derived from the reference map by orthology, which does not show that the pathway is active here.
Class: Pathway map

[Cobalamin biosynthesis, cobyrinate a,c-diamide => cobalamin (module M00122, complete in this genome)]
1) Cob(II)yrinate a,c diamide => Adenosyl cobyrinate a,c diamide. 2 ATP + 2 Cob(II)yrinate a,c diamide + [Reduced NADPH---hemoprotein reductase] <=> 2 Triphosphate + 2 Adenosyl cobyrinate a,c diamide + [Oxidized NADPH---hemoprotein reductase] (R12184, EC 2.5.1.17). Catalysed by cob(I)alamin adenosyltransferase: CPPEL_02170; cob(I)alamin adenosyltransferase: cobO (CPPEL_04525).
2) Adenosyl cobyrinate a,c diamide => Adenosyl cobyrinate hexaamide. Adenosyl cobyrinate a,c diamide + 4 L-Glutamine + 4 ATP + 4 H2O <=> Adenosyl cobyrinate hexaamide + 4 L-Glutamate + 4 Orthophosphate + 4 ADP (R05225, EC 6.3.5.10). Catalysed by adenosylcobyric acid synthase: cobQ (CPPEL_04490).
3) Adenosyl cobyrinate hexaamide => Adenosyl cobinamide. ATP + Adenosyl cobyrinate hexaamide + (R)-1-Aminopropan-2-ol <=> ADP + Orthophosphate + Adenosyl cobinamide (R07302, EC 6.3.1.10). Catalysed by adenosylcobinamide-phosphate synthase: CPPEL_03590.
4) Adenosyl cobinamide => Adenosyl cobinamide phosphate. Adenosyl cobinamide + ATP <=> Adenosyl cobinamide phosphate + ADP (R05221, EC 2.7.1.156). Catalysed by adenosylcobinamide kinase / adenosylcobinamide-phosphate guanylyltransferase: cobU2 (CPPEL_03820). Alternatively: Adenosyl cobinamide + GTP <=> Adenosyl cobinamide phosphate + GDP (R06558, EC 2.7.1.156). Catalysed by adenosylcobinamide kinase / adenosylcobinamide-phosphate guanylyltransferase: cobU2.
Alternative to steps 3-4: Adenosyl cobyrinate hexaamide => Adenosyl cobinamide phosphate. Adenosyl cobyrinate hexaamide + D-1-Aminopropan-2-ol O-phosphate + ATP <=> Adenosyl cobinamide phosphate + ADP + Orthophosphate (R06529, EC 6.3.1.10). Catalysed by adenosylcobinamide-phosphate synthase: CPPEL_03590.
5) Adenosyl cobinamide phosphate => Adenosine-GDP-cobinamide. Adenosyl cobinamide phosphate + GTP <=> Adenosine-GDP-cobinamide + Diphosphate (R05222, EC 2.7.7.62). Catalysed by adenosylcobinamide kinase / adenosylcobinamide-phosphate guanylyltransferase: cobU2.
6) New starting compound: Dimethylbenzimidazole => N1-(5-Phospho-alpha-D-ribosyl)-5,6-dimethylbenzimidazole. Nicotinate D-ribonucleotide + Dimethylbenzimidazole <=> Nicotinate + N1-(5-Phospho-alpha-D-ribosyl)-5,6-dimethylbenzimidazole + H+ (R04148, EC 2.4.2.21). Catalysed by nicotinate-nucleotide--dimethylbenzimidazole phosphoribosyltransferase: cobU1 (CPPEL_03815).
7) N1-(5-Phospho-alpha-D-ribosyl)-5,6-dimethylbenzimidazole => alpha-Ribazole. N1-(5-Phospho-alpha-D-ribosyl)-5,6-dimethylbenzimidazole + H2O <=> alpha-Ribazole + Orthophosphate (R04594, EC 3.1.3.73). Catalysed by ribonuclease H / adenosylcobalamin/alpha-ribazole phosphatase: pspA1 (CPPEL_03630).
8) Adenosine-GDP-cobinamide + alpha-Ribazole => Cobamide coenzyme. Cobamide coenzyme + GMP <=> Adenosine-GDP-cobinamide + alpha-Ribazole (R05223, EC 2.7.8.26). Catalysed by adenosylcobinamide-GDP ribazoletransferase: cobS (CPPEL_03810).

[Heme biosynthesis, bacteria, glutamyl-tRNA => coproporphyrin III => heme (module M00926, complete in this genome)]
1) L-Glutamyl-tRNA(Glu) => (S)-4-Amino-5-oxopentanoate. L-Glutamyl-tRNA(Glu) + NADPH + H+ <=> (S)-4-Amino-5-oxopentanoate + tRNA(Glu) + NADP+ (R04109, EC 1.2.1.70). Catalysed by glutamyl-tRNA reductase: hemA (CPPEL_10095).
2) (S)-4-Amino-5-oxopentanoate => 5-Aminolevulinate. 5-Aminolevulinate <=> (S)-4-Amino-5-oxopentanoate (R02272, EC 5.4.3.8). Catalysed by glutamate-1-semialdehyde 2,1-aminomutase: hemL (CPPEL_10050).
3) 5-Aminolevulinate => Porphobilinogen. 2 5-Aminolevulinate <=> Porphobilinogen + 2 H2O (R00036, EC 4.2.1.24). Catalysed by porphobilinogen synthase: hemB (CPPEL_10080).
4) Porphobilinogen => Hydroxymethylbilane. 4 Porphobilinogen + H2O <=> Hydroxymethylbilane + 4 Ammonia (R00084, EC 2.5.1.61). Catalysed by hydroxymethylbilane synthase: hemC (CPPEL_10090).
5) Hydroxymethylbilane => Uroporphyrinogen III. Hydroxymethylbilane <=> Uroporphyrinogen III + H2O (R03165, EC 4.2.1.75). Catalysed by uroporphyrinogen III methyltransferase / synthase: cysG (CPPEL_10085).
6) Uroporphyrinogen III => Coproporphyrinogen III. Uroporphyrinogen III <=> Coproporphyrinogen III + 4 CO2 (R03197, EC 4.1.1.37). Catalysed by uroporphyrinogen decarboxylase: hemE (CPPEL_10060).
7) Coproporphyrinogen III => Coproporphyrin III. Coproporphyrinogen III + 3 Oxygen <=> Coproporphyrin III + 3 Hydrogen peroxide (R04178, EC 1.3.3.15). Catalysed by protoporphyrinogen/coproporphyrinogen III oxidase: hemY (CPPEL_10055).
8) Coproporphyrin III => Fe-coproporphyrin III. Fe-coproporphyrin III + 2 H+ <=> Coproporphyrin III + Fe2+ (R11329, EC 4.99.1.9). Catalysed by protoporphyrin/coproporphyrin ferrochelatase: hemH (CPPEL_05620).
9) Fe-coproporphyrin III => Heme. Fe-coproporphyrin III + 2 Hydrogen peroxide <=> Heme + 2 CO2 + 4 H2O (R11522, EC 1.3.98.5). Catalysed by hydrogen peroxide-dependent heme synthase: CPPEL_05045.

[Tetrahydrofolate biosynthesis, GTP => THF (module M00126, complete in this genome)]
1) GTP => Formamidopyrimidine nucleoside triphosphate. GTP + H2O <=> Formamidopyrimidine nucleoside triphosphate (R00428, EC 3.5.4.16). Catalysed by GTP cyclohydrolase IA: folE (CPPEL_01505).
2) Formamidopyrimidine nucleoside triphosphate => 2,5-Diaminopyrimidine nucleoside triphosphate. Formamidopyrimidine nucleoside triphosphate + H2O <=> 2,5-Diaminopyrimidine nucleoside triphosphate + Formate (R05046, EC 3.5.4.16). Catalysed by GTP cyclohydrolase IA: folE.
3) 2,5-Diaminopyrimidine nucleoside triphosphate <=> 2,5-Diamino-6-(5'-triphosphoryl-3',4'-trihydroxy-2'-oxopentyl)-amino-4-oxopyrimidine (R05048, EC 3.5.4.16). Catalysed by GTP cyclohydrolase IA: folE.
4) 2,5-Diamino-6-(5'-triphosphoryl-3',4'-trihydroxy-2'-oxopentyl)-amino-4-oxopyrimidine => 7,8-Dihydroneopterin 3'-triphosphate. 7,8-Dihydroneopterin 3'-triphosphate + H2O <=> 2,5-Diamino-6-(5'-triphosphoryl-3',4'-trihydroxy-2'-oxopentyl)-amino-4-oxopyrimidine (R04639, EC 3.5.4.16). Catalysed by GTP cyclohydrolase IA: folE.
5) 7,8-Dihydroneopterin 3'-triphosphate => Dihydroneopterin phosphate. Reaction R04638. No gene is listed for this step.
6) Dihydroneopterin phosphate => 7,8-Dihydroneopterin. Reaction R04621. No gene is listed for this step.
Alternative to steps 5-6: 7,8-Dihydroneopterin 3'-triphosphate => 7,8-Dihydroneopterin. 7,8-Dihydroneopterin 3'-triphosphate + 3 H2O <=> 7,8-Dihydroneopterin + 3 Orthophosphate (R04620, EC 3.1.3.1). Catalysed by alkaline phosphatase D: pld (CPPEL_01270).
7) 7,8-Dihydroneopterin => 6-(Hydroxymethyl)-7,8-dihydropterin. 7,8-Dihydroneopterin <=> Glycolaldehyde + 6-(Hydroxymethyl)-7,8-dihydropterin (R03504, EC 4.1.2.25). Catalysed by 7,8-dihydroneopterin aldolase/epimerase/oxygenase: folB (CPPEL_01515).
8) 6-(Hydroxymethyl)-7,8-dihydropterin => 6-Hydroxymethyl-7,8-dihydropterin diphosphate. ATP + 6-(Hydroxymethyl)-7,8-dihydropterin <=> AMP + 6-Hydroxymethyl-7,8-dihydropterin diphosphate (R03503, EC 2.7.6.3). Catalysed by 2-amino-4-hydroxy-6-hydroxymethyldihydropteridine diphosphokinase: folK (CPPEL_01520).
9) From the product of step 7: 6-(Hydroxymethyl)-7,8-dihydropterin => Dihydropteroate. 6-(Hydroxymethyl)-7,8-dihydropterin + 4-Aminobenzoate <=> Dihydropteroate + H2O (R03066, EC 2.5.1.15). Catalysed by dihydropteroate synthase: folP1 (CPPEL_01510), folP2 (CPPEL_07205).
10) From the product of step 8: 6-Hydroxymethyl-7,8-dihydropterin diphosphate => Dihydropteroate. 6-Hydroxymethyl-7,8-dihydropterin diphosphate + 4-Aminobenzoate <=> Diphosphate + Dihydropteroate (R03067, EC 2.5.1.15). Catalysed by dihydropteroate synthase: folP1, folP2.
11) Dihydropteroate => Dihydrofolate. ATP + Dihydropteroate + L-Glutamate <=> ADP + Orthophosphate + Dihydrofolate (R02237, EC 6.3.2.12, 6.3.2.17). Catalysed by dihydrofolate synthase / folylpolyglutamate synthase: fgs (CPPEL_02680).
12) Dihydrofolate <=> Tetrahydrofolate. Tetrahydrofolate + NAD+ <=> Dihydrofolate + NADH + H+ (R00936, EC 1.5.1.3). Catalysed by dihydrofolate reductase: folA (CPPEL_07990). Alternatively: Tetrahydrofolate + NADP+ <=> Dihydrofolate + NADPH + H+ (R00939, EC 1.5.1.3). Catalysed by dihydrofolate reductase: folA.

[Coenzyme A biosynthesis, pantothenate => CoA (module M00120, complete in this genome)]
1) Pantothenate => D-4'-Phosphopantothenate. ATP + Pantothenate <=> ADP + D-4'-Phosphopantothenate (R03018, EC 2.7.1.33). Catalysed by type I pantothenate kinase: coaA (CPPEL_07465).
2) D-4'-Phosphopantothenate => (R)-4'-Phosphopantothenoyl-L-cysteine. CTP + D-4'-Phosphopantothenate + L-Cysteine <=> CMP + Diphosphate + (R)-4'-Phosphopantothenoyl-L-cysteine (R04231, EC 6.3.2.5). Catalysed by phosphopantothenoylcysteine decarboxylase / phosphopantothenate---cysteine ligase: coaBC (CPPEL_05375).
3) (R)-4'-Phosphopantothenoyl-L-cysteine => Pantetheine 4'-phosphate. (R)-4'-Phosphopantothenoyl-L-cysteine <=> Pantetheine 4'-phosphate + CO2 (R03269, EC 4.1.1.36). Catalysed by phosphopantothenoylcysteine decarboxylase / phosphopantothenate---cysteine ligase: coaBC.
4) Pantetheine 4'-phosphate => Dephospho-CoA. ATP + Pantetheine 4'-phosphate <=> Diphosphate + Dephospho-CoA (R03035, EC 2.7.7.3). Catalysed by pantetheine-phosphate adenylyltransferase: coaD (CPPEL_06410).
5) Dephospho-CoA => CoA. ATP + Dephospho-CoA <=> ADP + CoA (R00130, EC 2.7.1.24). Catalysed by dephospho-CoA kinase: coaE (CPPEL_06335).

[Biotin biosynthesis, pimeloyl-ACP/CoA => biotin (module M00123, complete in this genome)]
1) Pimeloyl-[acyl-carrier protein] => 8-Amino-7-oxononanoate. Pimeloyl-[acyl-carrier protein] + L-Alanine <=> 8-Amino-7-oxononanoate + Acyl-carrier protein + CO2 (R10124, EC 2.3.1.47). Catalysed by 8-amino-7-oxononanoate synthase: bioF (CPPEL_05145).
2) New starting compound: Pimeloyl-CoA => 8-Amino-7-oxononanoate. Pimeloyl-CoA + L-Alanine <=> 8-Amino-7-oxononanoate + CoA + CO2 (R03210, EC 2.3.1.47). Catalysed by 8-amino-7-oxononanoate synthase: bioF.
3) 8-Amino-7-oxononanoate => 7,8-Diaminononanoate. S-Adenosyl-L-methionine + 8-Amino-7-oxononanoate <=> S-Adenosyl-4-methylthio-2-oxobutanoate + 7,8-Diaminononanoate (R03231, EC 2.6.1.62). Catalysed by adenosylmethionine---8-amino-7-oxononanoate aminotransferase: bioA (CPPEL_06140).
4) 7,8-Diaminononanoate => Dethiobiotin. ATP + 7,8-Diaminononanoate + CO2 <=> ADP + Orthophosphate + Dethiobiotin (R03182, EC 6.3.3.3). Catalysed by dethiobiotin synthetase: bioD1 (CPPEL_06135), bioD2 (CPPEL_06145).
5) Dethiobiotin => Biotin. Dethiobiotin + Sulfur donor + 2 S-Adenosyl-L-methionine + 2 e- + 2 H+ <=> Biotin + 2 L-Methionine + 2 5'-Deoxyadenosine (R01078, EC 2.8.1.6). Catalysed by biotin synthase: bioB (CPPEL_00225).

[Adenine ribonucleotide biosynthesis, IMP => ADP,ATP (module M00049, complete in this genome)]
1) IMP => N6-(1,2-Dicarboxyethyl)-AMP. GTP + IMP + L-Aspartate <=> GDP + Orthophosphate + N6-(1,2-Dicarboxyethyl)-AMP (R01135, EC 6.3.4.4). Catalysed by adenylosuccinate synthase: purA (CPPEL_01320).
2) N6-(1,2-Dicarboxyethyl)-AMP => AMP. N6-(1,2-Dicarboxyethyl)-AMP <=> Fumarate + AMP (R01083, EC 4.3.2.2). Catalysed by adenylosuccinate lyase: purB (CPPEL_01935).
3) AMP => ADP. ATP + AMP <=> 2 ADP (R00127, EC 2.7.4.3). Catalysed by adenylate kinase: adk (CPPEL_09305).
4) ADP => ATP. ATP + NDP <=> ADP + Nucleoside triphosphate (R00331, EC 2.7.4.6). Catalysed by nucleoside-diphosphate kinase: ndk (CPPEL_02705).

[C1-unit interconversion, prokaryotes (module M00140, complete in this genome)]
1) Tetrahydrofolate => 5,10-Methylenetetrahydrofolate. 5,10-Methylenetetrahydrofolate + Glycine + H2O <=> Tetrahydrofolate + L-Serine (R00945, EC 2.1.2.1). Catalysed by glycine hydroxymethyltransferase: glyA1 (CPPEL_07460).
2) 5,10-Methylenetetrahydrofolate <=> 5,10-Methenyltetrahydrofolate. 5,10-Methylenetetrahydrofolate + NADP+ <=> 5,10-Methenyltetrahydrofolate + NADPH (R01220, EC 1.5.1.5). Catalysed by methylenetetrahydrofolate dehydrogenase (NADP+) / methenyltetrahydrofolate cyclohydrolase: folD (CPPEL_08940).
3) 5,10-Methenyltetrahydrofolate <=> 10-Formyltetrahydrofolate. 5,10-Methenyltetrahydrofolate + H2O <=> 10-Formyltetrahydrofolate + H+ (R01655, EC 3.5.4.9). Catalysed by methylenetetrahydrofolate dehydrogenase (NADP+) / methenyltetrahydrofolate cyclohydrolase: folD.
4) 10-Formyltetrahydrofolate => Tetrahydrofolate. Tetrahydrofolate + Formate + ATP <=> ADP + Orthophosphate + 10-Formyltetrahydrofolate (R00943, EC 6.3.4.3). Catalysed by formate--tetrahydrofolate ligase: fhs (CPPEL_05750).

[Lipoic acid biosynthesis, plants and bacteria, octanoyl-ACP => dihydrolipoyl-E2/H (module M00881, complete in this genome)]
1) Octanoyl-[acp] => [Lipoyl-carrier protein E2]-N6-octanoyl-L-lysine. Octanoyl-[acp] + Lipoyl-carrier protein E2 <=> [Lipoyl-carrier protein E2]-N6-octanoyl-L-lysine + Acyl-carrier protein (R12427, EC 2.3.1.181). Catalysed by lipoyl(octanoyl) transferase: lipB (CPPEL_03775).
2) [Lipoyl-carrier protein E2]-N6-octanoyl-L-lysine => Enzyme N6-(dihydrolipoyl)lysine. [Lipoyl-carrier protein E2]-N6-octanoyl-L-lysine + [Fe-S] cluster scaffold protein carrying a [4Fe-4S]2+ cluster + 2 S-Adenosyl-L-methionine + 2 Reduced [2Fe-2S] ferredoxin + 8 H+ <=> Enzyme N6-(dihydrolipoyl)lysine + [Fe-S] cluster scaffold protein + 2 Hydrogen sulfide + 4 Fe2+ + 2 L-Methionine + 2 5'-Deoxyadenosine + 2 Oxidized [2Fe-2S] ferredoxin (R12423, EC 2.8.1.8). Catalysed by lipoyl synthase: lipA (CPPEL_03770).
3) From the substrate of step 1: Octanoyl-[acp] => [Glycine cleavage system H]-N6-octanoyl-L-lysine. Octanoyl-[acp] + Glycine cleavage system H <=> [Glycine cleavage system H]-N6-octanoyl-L-lysine + Acyl-carrier protein (R12428, EC 2.3.1.181). Catalysed by lipoyl(octanoyl) transferase: lipB.
4) [Glycine cleavage system H]-N6-octanoyl-L-lysine => Dihydrolipoylprotein. [Glycine cleavage system H]-N6-octanoyl-L-lysine + [Fe-S] cluster scaffold protein carrying a [4Fe-4S]2+ cluster + 2 S-Adenosyl-L-methionine + 2 Reduced [2Fe-2S] ferredoxin + 8 H+ <=> Dihydrolipoylprotein + [Fe-S] cluster scaffold protein + 2 Hydrogen sulfide + 4 Fe2+ + 2 L-Methionine + 2 5'-Deoxyadenosine + 2 Oxidized [2Fe-2S] ferredoxin (R12424, EC 2.8.1.8). Catalysed by lipoyl synthase: lipA.

[Cobalamin biosynthesis, aerobic, uroporphyrinogen III => precorrin 2 => cobyrinate a,c-diamide (module M00925, partly present)]
1) Uroporphyrinogen III => Precorrin 2. 2 S-Adenosyl-L-methionine + Uroporphyrinogen III <=> 2 S-Adenosyl-L-homocysteine + Precorrin 2 (R03194, EC 2.1.1.107). Catalysed by uroporphyrin-III C-methyltransferase: sumT (CPPEL_04540); uroporphyrinogen III methyltransferase / synthase: cysG.
2) Precorrin 2 => Precorrin 3A. S-Adenosyl-L-methionine + Precorrin 2 <=> S-Adenosyl-L-homocysteine + Precorrin 3A + H+ (R03948, EC 2.1.1.130). Catalysed by precorrin-2 C20-methyltransferase / precorrin-3B C17-methyltransferase: cobJ (CPPEL_05830).
3) Precorrin 3A => Precorrin 3B. Precorrin 3A + Oxygen + NADH + H+ <=> Precorrin 3B + NAD+ + H2O (R05217, EC 1.14.13.83). Catalysed by precorrin-3B synthase: CPPEL_05840.
4) Precorrin 3B => Precorrin 4. S-Adenosyl-L-methionine + Precorrin 3B <=> S-Adenosyl-L-homocysteine + Precorrin 4 (R05180, EC 2.1.1.131). Catalysed by precorrin-2 C20-methyltransferase / precorrin-3B C17-methyltransferase: cobJ.
5) Precorrin 4 => Precorrin 5. S-Adenosyl-L-methionine + Precorrin 4 <=> S-Adenosyl-L-homocysteine + Precorrin 5 (R05181, EC 2.1.1.133). Catalysed by precorrin-4/cobalt-precorrin-4 C11-methyltransferase: cobM (CPPEL_05820).
6) Precorrin 5 => Precorrin 6X. Precorrin 6X + Acetate + S-Adenosyl-L-homocysteine <=> Precorrin 5 + S-Adenosyl-L-methionine + H2O (R05219, EC 2.1.1.152). Catalysed by precorrin-6A synthase: cobI (CPPEL_08000).
7) Precorrin 6X => Precorrin 6Y. Precorrin 6Y + NADP+ <=> Precorrin 6X + NADPH + H+ (R05150, EC 1.3.1.54). Catalysed by precorrin-6A/cobalt-precorrin-6A reductase: cobK (CPPEL_05825).
8) Precorrin 6Y => Precorrin 8X. 2 S-Adenosyl-L-methionine + Precorrin 6Y <=> 2 S-Adenosyl-L-homocysteine + Precorrin 8X + CO2 (R05149, EC 2.1.1.132). Catalysed by precorrin-6B C5,15-methyltransferase / cobalt-precorrin-6B C5,C15-methyltransferase: cobL (CPPEL_05815).
9) Precorrin 8X <=> Hydrogenobyrinate (R05177, EC 5.4.99.61). Catalysed by precorrin-8X/cobalt-precorrin-8 methylmutase: cobH (CPPEL_05835).
10) Hydrogenobyrinate => Hydrogenobyrinate a,c diamide. Hydrogenobyrinate + 2 L-Glutamine + 2 ATP + 2 H2O <=> Hydrogenobyrinate a,c diamide + 2 Orthophosphate + 2 L-Glutamate + 2 ADP (R05224, EC 6.3.5.9). Catalysed by cobyrinic acid a,c-diamide synthase: cobB1 (CPPEL_04530).
11) Hydrogenobyrinate a,c diamide => Cob(II)yrinate a,c diamide. Hydrogenobyrinate a,c diamide + Cobalt ion + ATP + H2O <=> Cob(II)yrinate a,c diamide + Orthophosphate + ADP + H+ (R05227, EC 6.6.1.2). Catalysed by cobaltochelatase CobN: cobN (CPPEL_05845).

[Heme biosynthesis, plants and bacteria, glutamate => heme (module M00121, partly present)]
1) L-Glutamate => L-Glutamyl-tRNA(Glu). tRNA(Glu) + L-Glutamate + ATP <=> L-Glutamyl-tRNA(Glu) + Diphosphate + AMP (R05578, EC 6.1.1.17). Catalysed by glutamyl-tRNA synthetase: gltX1 (CPPEL_06505), gltX2 (CPPEL_10665).
2) L-Glutamyl-tRNA(Glu) => (S)-4-Amino-5-oxopentanoate. Reaction R04109 (hemA), as in step 1 of module M00926.
3) (S)-4-Amino-5-oxopentanoate => 5-Aminolevulinate. Reaction R02272 (hemL), as in step 2 of module M00926.
4) 5-Aminolevulinate => Porphobilinogen. Reaction R00036 (hemB), as in step 3 of module M00926.
5) Porphobilinogen => Hydroxymethylbilane. Reaction R00084 (hemC), as in step 4 of module M00926.
6) Hydroxymethylbilane => Uroporphyrinogen III. Reaction R03165 (cysG), as in step 5 of module M00926.
7) Uroporphyrinogen III => Coproporphyrinogen III. Reaction R03197 (hemE), as in step 6 of module M00926.
8) Coproporphyrinogen III => Protoporphyrinogen IX. Reaction R03220 or R06895. No gene is listed for this step.
9) Protoporphyrinogen IX => Protoporphyrin. Protoporphyrinogen IX + 3 Oxygen <=> Protoporphyrin + 3 Hydrogen peroxide (R03222, EC 1.3.3.4). Catalysed by protoporphyrinogen/coproporphyrinogen III oxidase: hemY.
10) Protoporphyrin => Heme. Protoporphyrin + Fe2+ <=> Heme + 2 H+ (R00310, EC 4.98.1.1). Catalysed by protoporphyrin/coproporphyrin ferrochelatase: hemH.

[Riboflavin biosynthesis, plants and bacteria, GTP => riboflavin/FMN/FAD (module M00125, partly present)]
1) GTP => 2,5-Diamino-6-(5-phospho-D-ribosylamino)pyrimidin-4(3H)-one. GTP + 4 H2O <=> Formate + 2,5-Diamino-6-(5-phospho-D-ribosylamino)pyrimidin-4(3H)-one + 2 Orthophosphate (R00425, EC 3.5.4.25). Catalysed by 3,4-dihydroxy 2-butanone 4-phosphate synthase / GTP cyclohydrolase II: ribBA (CPPEL_05420).
2) 2,5-Diamino-6-(5-phospho-D-ribosylamino)pyrimidin-4(3H)-one => 5-Amino-6-(5'-phosphoribosylamino)uracil. 2,5-Diamino-6-(5-phospho-D-ribosylamino)pyrimidin-4(3H)-one + H2O <=> 5-Amino-6-(5'-phosphoribosylamino)uracil + Ammonia (R03459, EC 3.5.4.26). Catalysed by diaminohydroxyphosphoribosylaminopyrimidine deaminase / 5-amino-6-(5-phosphoribosylamino)uracil reductase: ribD (CPPEL_05410).
3) 5-Amino-6-(5'-phosphoribosylamino)uracil => 5-Amino-6-(5'-phospho-D-ribitylamino)uracil. 5-Amino-6-(5'-phospho-D-ribitylamino)uracil + NADP+ <=> 5-Amino-6-(5'-phosphoribosylamino)uracil + NADPH + H+ (R03458, EC 1.1.1.193). Catalysed by diaminohydroxyphosphoribosylaminopyrimidine deaminase / 5-amino-6-(5-phosphoribosylamino)uracil reductase: ribD.
4) 5-Amino-6-(5'-phospho-D-ribitylamino)uracil => 5-Amino-6-(1-D-ribitylamino)uracil. Reaction R07280. No gene is listed for this step.
5) New starting compound: D-Ribulose 5-phosphate => L-3,4-Dihydroxybutan-2-one 4-phosphate. D-Ribulose 5-phosphate <=> L-3,4-Dihydroxybutan-2-one 4-phosphate + Formate (R07281, EC 4.1.99.12). Catalysed by 3,4-dihydroxy 2-butanone 4-phosphate synthase / GTP cyclohydrolase II: ribBA.
